Aminoacyl-tRNA biosynthesis in butyrate-producing bacterium SSC/2
Subsystem of Path2Models BMID000000142178, a genome-scale metabolic model of butyrate-producing bacterium SSC/2. It holds 22 reactions and 24 genes.
The model assigns no subsystems; reactions are grouped by the KEGG pathway of their KEGG reaction, so a group may be only a fragment of its pathway. Arrows are two-way because the pipeline did not curate directions.

1. 10-Formyltetrahydrofolate:L-methionyl-tRNA N-formyltransferase, EC 2.1.2.9
   (6S)-5,6,7,8-tetrahydrofolate + N-formylmethionyl-tRNA(fMet) ⇌ 10-formyltetrahydrofolate(2-) + Met-tRNA(Met)  (intracellular)
   Genes: CL2_24620

2. L-Methionine:tRNAMet ligase (AMP-forming), EC 6.1.1.10
   H(+) + diphosphate(3-) + AMP + Met-tRNA(Met) ⇌ ATP + L-methionine zwitterion + tRNA(Met)  (intracellular)
   Genes: CL2_18670

3. L-Cysteine:tRNA(Cys) ligase (AMP-forming), EC 6.1.1.16
   H(+) + ATP + L-cysteine zwitterion + tRNA(Cys) ⇌ diphosphate(3-) + AMP + L-cysteinyl-tRNA(Cys)  (intracellular)
   Genes: CL2_17380

4. L-glutamate:tRNA(Glu) ligase (AMP-forming), EC 6.1.1.17, 6.1.1.24
   ATP + L-glutamate + tRNA(Glu) ⇌ diphosphate(3-) + AMP + L-glutamyl-tRNA(Glu)  (intracellular)
   Genes: CL2_08570

5. Glu-tRNA(Gln):L-glutamine amido-ligase(ADP-forming), EC 6.3.5.7
   H2O + ATP + L-glutamine zwitterion + L-glutamyl-tRNA(Glu) ⇌ 2 H(+) + ADP + L-glutamate + Gln-tRNA(Gln) + phosphate  (intracellular)
   Genes: CL2_24760 or CL2_24770 or CL2_24780

6. L-Glutamine:tRNA(Gln) ligase (AMP-forming), EC 6.1.1.18
   H(+) + diphosphate(3-) + AMP + Gln-tRNA(Gln) ⇌ ATP + L-glutamine zwitterion + tRNA(Gln)  (intracellular)
   Genes: CL2_08740

7. Asp-tRNA(Asn):L-glutamine amido-ligase (ADP-forming), EC 6.3.5.6
   H2O + ATP + L-glutamine zwitterion + L-aspartyl-tRNA(Asn) ⇌ 2 H(+) + ADP + L-glutamate + Asn-tRNA(Asn) + phosphate  (intracellular)
   Genes: CL2_24760 or CL2_24770 or CL2_24780

8. L-Asparagine:tRNA(Asn) ligase (AMP-forming), EC 6.1.1.22
   H(+) + diphosphate(3-) + AMP + Asn-tRNA(Asn) ⇌ L-asparagine zwitterion + ATP + tRNA(Asn)  (intracellular)
   Genes: CL2_01500

9. L-Isoleucine:tRNA(Ile) ligase (AMP-forming), EC 6.1.1.5
   H(+) + diphosphate(3-) + AMP + L-isoleucyl-tRNA(Ile) ⇌ L-isoleucine zwitterion + ATP + tRNA(Ile)  (intracellular)
   Genes: CL2_19340

10. L-Histidine:tRNA(His) ligase (AMP-forming), EC 6.1.1.21
   H(+) + diphosphate(3-) + AMP + L-histidyl-tRNA(His) ⇌ L-histidine zwitterion + ATP + tRNA(His)  (intracellular)
   Genes: CL2_13950

11. L-Phenylalanine:tRNA(Ala) ligase (AMP-forming), EC 6.1.1.20
   H(+) + diphosphate(3-) + AMP + L-phenylalanyl-tRNA(Phe) ⇌ ATP + tRNA(Phe) + L-phenylalanine  (intracellular)
   Genes: CL2_18100 or CL2_18110

12. L-Arginine:tRNA(Arg) ligase (AMP-forming), EC 6.1.1.19
   2 H(+) + diphosphate(3-) + AMP + Arg-tRNA(Arg) ⇌ ATP + L-argininium(1+) + tRNA(Arg)  (intracellular)
   Genes: CL2_00970

13. glycine:tRNA(Gly) ligase (AMP-forming), EC 6.1.1.14
   H(+) + diphosphate(3-) + AMP + glycyl-tRNA(Gly) ⇌ glycine + ATP + tRNA(Gly)  (intracellular)
   Genes: CL2_28110

14. L-Aspartate:tRNA(Asp) ligase (AMP-forming), EC 6.1.1.12, 6.1.1.23
   ATP + L-aspartate(1-) + tRNA(Asp) ⇌ diphosphate(3-) + AMP + L-aspartyl-tRNA(Asn)  (intracellular)
   Genes: CL2_13970 or CL2_25110

15. L-Serine:tRNA(Ser) ligase (AMP-forming), EC 6.1.1.11
   H(+) + diphosphate(3-) + AMP + L-seryl-tRNA(Ser) ⇌ ATP + L-serine + tRNA(Ser)  (intracellular)
   Genes: CL2_01010

16. L-serine:tRNASec ligase (AMP-forming), EC 6.1.1.11
   H(+) + ATP + L-serine + tRNA(Sec) ⇌ diphosphate(3-) + AMP + L-seryl-tRNA(Sec)  (intracellular)
   Genes: CL2_01010

17. L-Valine:tRNAVal ligase (AMP-forming), EC 6.1.1.9
   H(+) + diphosphate(3-) + AMP + L-valyl-tRNA(Val) ⇌ L-valine zwitterion + ATP + tRNA(Val)  (intracellular)
   Genes: CL2_10310

18. L-Leucine:tRNA(Leu) ligase (AMP-forming), EC 6.1.1.4
   H(+) + diphosphate(3-) + AMP + Leu-tRNA(Leu) ⇌ L-leucine zwitterion + ATP + tRNA(Leu)  (intracellular)
   Genes: CL2_10680

19. L-Threonine:tRNA(Thr) ligase (AMP-forming), EC 6.1.1.3
   H(+) + diphosphate(3-) + AMP + L-threonyl-tRNA(Thr) ⇌ L-threonine zwitterion + ATP + tRNA(Thr)  (intracellular)
   Genes: CL2_15800

20. L-Tryptophan -tRNA(Trp) ligase (AMP-forming), EC 6.1.1.2
   H(+) + diphosphate(3-) + AMP + L-tryptophyl-tRNA(Trp) ⇌ ATP + tRNA(Trp) + L-tryptophan zwitterion  (intracellular)
   Genes: CL2_13600

21. L-Tyrosine:tRNA(Tyr) ligase (AMP-forming), EC 6.1.1.1
   H(+) + diphosphate(3-) + AMP + L-tyrosyl-tRNA(Tyr) ⇌ ATP + L-tyrosine zwitterion + tRNA(Tyr)  (intracellular)
   Genes: CL2_31140

22. L-proline:tRNA(Pro) ligase (AMP-forming), EC 6.1.1.15
   H(+) + diphosphate(3-) + AMP + L-prolyl-tRNA(Pro) ⇌ L-proline + ATP + tRNA(Pro)  (intracellular)
   Genes: CL2_05020